SRR9275142.asm1 (Gibbons-Lab/2021_microbiome_course_data): Cell Wall/Membrane/Envelope Metabolism
Organism: an organism or community that the file does not name
3 reactions and 2 genes.
The model file names no subsystems; reactions are grouped by the subsystem or pathway that their identifiers have in BiGG, VMH, KEGG or MetaCyc, so a group may be only a fragment of its pathway.

1. UDP-N-acetylglucosamine diphosphorylase (UAGDP_1)
   N-Acetyl-D-glucosamine 1-phosphate + UTP + H+ -> Diphosphate + UDP-N-acetyl-D-glucosamine  (cytosol)
   Genes: k141_16_12

2. UDP-N-acetylglucosamine 1-carboxyvinyltransferase (UAGCVT_1)
   Phosphoenolpyruvate + UDP-N-acetyl-D-glucosamine -> Phosphate + UDP-N-acetyl-3-O-(1-carboxyvinyl)-D-glucosamine  (cytosol)
   Genes: k141_48_18

3. UDP-N-acetylglucosamine-N-acetylmuramyl-(pentapeptide)pyrophosphoryl-undecaprenol N-acetylglucosamine transferase (UAGPT2_1)
   Undecaprenyl-diphospho-N-acetylmuramoyl-L-alanyl-gamma-D-glutamyl-L-lysyl-D-alanyl-D-alanine + UDP-N-acetyl-D-glucosamine <-> Undecaprenyl-diphospho-N-acetylmuramoyl-(N-acetylglucosamine)-L-alanyl-gamma-D-glutamyl-L-lysyl-D-alanyl-D-alanine + UDP + H+  (cytosol)

Genes: k141_48_18, k141_16_12